L-tryptophan degradation IV (via indole-3-lactate) in an organism or community that the file does not name
Subsystem of B_fragilis_NCTC9343 (cumbof/muODE), a genome-scale metabolic model of an organism or community that the file does not name. It holds 16 reactions and 4 genes.

reaction | equation | compartment | EC | gene rule | PMID
L-Aspartate:2-oxoglutarate aminotransferase | 2-Oxoglutarate + L-Aspartate <=> Oxaloacetate + L-Glutamate | cytosol | 2.6.1.1, 2.6.1.57, 2.6.1.27 | NC_003228_3_1364 or NC_003228_3_3791 or NC_003228_3_518 | -
L-Tryptophan:2-oxoglutarate aminotransferase | 2-Oxoglutarate + L-Tryptophan <=> L-Glutamate + Indolepyruvate | cytosol | 2.6.1.1, 2.6.1.57, 2.6.1.27 | NC_003228_3_1364 or NC_003228_3_3791 or NC_003228_3_518 | -
L-Phenylalanine:2-oxoglutarate aminotransferase | 2-Oxoglutarate + L-Phenylalanine <=> L-Glutamate + Phenylpyruvate | cytosol | 2.6.1.1, 2.6.1.57, 2.6.1.27 | NC_003228_3_1364 or NC_003228_3_3791 or NC_003228_3_518 | -
L-Tyrosine:2-oxoglutarate aminotransferase | 2-Oxoglutarate + L-Tyrosine <=> L-Glutamate + p-hydroxyphenylpyruvate | cytosol | 2.6.1.1, 2.6.1.57, 2.6.1.27 | NC_003228_3_1364 or NC_003228_3_3791 or NC_003228_3_518 | -
L-Cysteine:2-oxoglutarate aminotransferase | 2-Oxoglutarate + L-Cysteine <=> L-Glutamate + Mercaptopyruvate | cytosol | 2.6.1.1, 2.6.1.57, 2.6.1.27 | NC_003228_3_1364 or NC_003228_3_3791 or NC_003228_3_518 | -
L-Cysteate:2-oxoglutarate aminotransferase | 2-Oxoglutarate + L-Cysteate <=> L-Glutamate + 3-Sulfopyruvate | cytosol | 2.6.1.1, 2.6.1.57, 2.6.1.27 | NC_003228_3_1364 or NC_003228_3_3791 or NC_003228_3_518 | -
3-Sulfino-L-alanine:2-oxoglutarate aminotransferase | 2-Oxoglutarate + 3-Sulfinoalanine <=> L-Glutamate + 3-Sulfinopyruvate | cytosol | 2.6.1.1, 2.6.1.57, 2.6.1.27 | NC_003228_3_1364 or NC_003228_3_3791 or NC_003228_3_518 | -
5-Hydroxy-L-tryptophan:2-oxoglutarate aminotransferase | 2-Oxoglutarate + 5-Hydroxy-L-tryptophan <=> L-Glutamate + 5-Hydroxyindolepyruvate | cytosol | 2.6.1.1, 2.6.1.57, 2.6.1.27 | NC_003228_3_1364 or NC_003228_3_3791 or NC_003228_3_518 | -
L-erythro-4-Hydroxyglutamate:2-oxoglutarate aminotransferase | 2-Oxoglutarate + (2S,4R)-2-amino-4-hydroxypentanedioate <=> L-Glutamate + (2R)-2-hydroxy-4-oxopentanedioate | cytosol | 2.6.1.1, 2.6.1.57, 2.6.1.27 | NC_003228_3_1364 or NC_003228_3_3791 or NC_003228_3_518 | -
4-hydroxyphenyllactate:NAD+ oxidoreductase | NAD + HPL <=> H+ + NADH + p-hydroxyphenylpyruvate | cytosol | 1.1.1.110 | NC_003228_3_1307 | -
(R)-3-(4-hydroxyphenyl)lactate:NAD+ 2-oxidoreductase | NAD + (R)-3-(4-Hydroxyphenyl)lactate <=> H+ + NADH + p-hydroxyphenylpyruvate | cytosol | 1.1.1.110 | NC_003228_3_1307 | -
4-Hydroxyphenyllactate:NADP+ oxidoreductase | NADP + HPL <=> H+ + NADPH + p-hydroxyphenylpyruvate | cytosol | 1.1.1.110 | NC_003228_3_1307 | -
(R)-3-(4-hydroxyphenyl)lactate:NADP+ 2-oxidoreductase | NADP + (R)-3-(4-Hydroxyphenyl)lactate <=> H+ + NADPH + p-hydroxyphenylpyruvate | cytosol | 1.1.1.110 | NC_003228_3_1307 | -
Phenyllactate:NAD+ oxidoreductase | NAD + PLCT <=> H+ + NADH + Phenylpyruvate | cytosol | 1.1.1.110 | NC_003228_3_1307 | -
Phenyllactate:NADP+ oxidoreductase | NADP + PLCT <=> H+ + NADPH + Phenylpyruvate | cytosol | 1.1.1.110 | NC_003228_3_1307 | -
Indolelactate:NAD+ oxidoreductase | NAD + Indolelactate <=> H+ + NADH + Indolepyruvate | cytosol | 1.1.1.110 | NC_003228_3_1307 | -

Genes: NC_003228_3_1364, NC_003228_3_3791, NC_003228_3_518, NC_003228_3_1307